L-threonine degradation I in an organism or community that the file does not name
Subsystem of GCA_000012845.1 (dienerlab/2026_strain_course), a genome-scale metabolic model of an organism or community that the file does not name. It holds 9 reactions and 5 genes.

1. L-serine ammonia-lyase (rxn00165_c0), EC 4.3.1.19
   L-Serine => Pyruvate + NH3  (cytosol)
   Genes: CP000140_1_2007

2. ATP:acetate phosphotransferase (rxn00225_c0), EC 2.7.2.1
   ATP + Acetate <=> ADP + Acetylphosphate  (cytosol)
   Genes: CP000140_1_3401 or CP000140_1_3615

3. L-threonine ammonia-lyase (2-oxobutanoate-forming) (rxn00737_c0), EC 4.3.1.19
   L-Threonine => NH3 + 2-Oxobutyrate  (cytosol)
   Genes: CP000140_1_2007

4. propanoyl-CoA:formate C-propanoyltransferase (rxn04794_c0), EC 2.3.1.-, 2.3.1.54
   CoA + 2-Oxobutyrate => Formate + Propionyl-CoA  (cytosol)
   Genes: CP000140_1_3424

5. propanoyl-CoA:phosphate propanoyltransferase (rxn00670_c0), EC 2.3.1.222
   Phosphate + Propionyl-CoA <=> CoA + Propionyl phosphate  (cytosol)
   Genes: CP000140_1_3400

6. ATP:propanoate phosphotransferase (rxn00985_c0), EC 2.7.2.15, 2.7.2.1
   ATP + Propionate <=> ADP + Propionyl phosphate  (cytosol)
   Genes: CP000140_1_3401 or CP000140_1_3615

7. ATP:butanoate 1-phosphotransferase (rxn01236_c0), EC 2.7.2.7, 2.7.2.1, 2.7.2.15, 2.7.2.14
   ATP + Butyrate <=> ADP + Butanoylphosphate  (cytosol)

8. ATP:branched-chain-fatty-acid 1-phosphotransferase (rxn02812_c0), EC 2.7.2.7, 2.7.2.1, 2.7.2.15, 2.7.2.14
   H+ + ATP + Isobutyrate <=> ADP + 2-Methylpropionyl phosphate  (cytosol)

9. 2-iminopropanoate deaminase (rxn44493_c0), EC 3.5.99.10
   H2O + 2-iminiopropanoate => Pyruvate + NH3  (cytosol)